PlantCoreMetabolism v2.0.0 (cropsinsilico/tissue-specific-FBA-models): glutaminebiosynthesis
Organism: an organism or community that the file does not name
3 reactions.

- 0.35 aATP + L-Glutamate + NH3 + 0.65 ATP => L-Glutamine + 0.3 aPi + 0.55 H+ + 0.7 Pi + 0.5 ADP + 0.5 aADP in the cytoplasm. GLUTAMINESYN-RXN:Glutamate--ammonia ligase (EC 6.3.1.2), no gene assigned.
- 0.1 aATP + L-Glutamate + 0.9 ATP + NH3 => 0.9 H+ + 0.2 aADP + 0.8 ADP + L-Glutamine + Pi in the mitochondrion. GLUTAMINESYN-RXN:Glutamate--ammonia ligase (EC 6.3.1.2), no gene assigned.
- NH3 + 0.1 aATP + L-Glutamate + 0.9 ATP => L-Glutamine + 0.2 aADP + 0.8 ADP + 0.9 H+ + Pi in the plastid. GLUTAMINESYN-RXN:Glutamate--ammonia ligase (EC 6.3.1.2), no gene assigned.